CHCC6086 (Chrats-Melkonian/mi_cheese): Cofactor and Prosthetic Group Biosynthesis
Organism: an organism or community that the file does not name
87 reactions and 67 genes.
The model file names no subsystems; reactions are grouped by the subsystem or pathway that their identifiers have in BiGG, VMH, KEGG or MetaCyc, so a group may be only a fragment of its pathway.

reaction | equation | compartment | EC | gene rule | PMID
Acyl-carrier protein synthase | Apoprotein + CoA → Acyl carrier protein + H+ + Adenosine 3',5'-bisphosphate | cytosol | 2.7.8.7 | CHCC6086_ID_23_11 | -
4-amino-4-deoxychorismate synthase | Chorismate + L-Glutamine → 4-amino-4-deoxychorismate + L-Glutamate | cytosol | 2.6.1.85 | CHCC6086_ID_11_333 or (CHCC6086_ID_11_332 and CHCC6086_ID_11_333) | -
4-aminobenzoate synthase | 4-amino-4-deoxychorismate → 4-Aminobenzoate + H+ + Pyruvate | cytosol | 4.1.3.38 | CHCC6086_ID_6_134 | -
1-deoxy-D-xylulose 5-phosphate synthase | Glyceraldehyde 3-phosphate + H+ + Pyruvate → CO2 + 1-deoxy-D-xylulose 5-phosphate | cytosol | 2.2.1.7 | CHCC6086_ID_19_246 or CHCC6086_ID_19_52 | -
Thiazole phosphate synthesis | ATP + L-Cysteine + 1-deoxy-D-xylulose 5-phosphate + L-Tyrosine → 4-Methyl-5-(2-phosphoethyl)-thiazole + L-Alanine + AMP + CO2 + H+ + H2O + Diphosphate + 4-Hydroxy-benzyl alcohol | cytosol | - | CHCC6086_ID_15_102 or CHCC6086_ID_32_12 or CHCC6086_ID_3_42 | -
Thiamine-phosphate diphosphorylase | 2-Methyl-4-amino-5-hydroxymethylpyrimidine diphosphate + 4-Methyl-5-(2-phosphoethyl)-thiazole + H+ → Diphosphate + Thiamin monophosphate | cytosol | 2.5.1.3 | CHCC6086_ID_11_257 or CHCC6086_ID_11_258 | -
Thiamine-phosphate kinase | ATP + Thiamin monophosphate → ADP + Thiamine diphosphate | cytosol | 2.7.4.16 | - | -
Acidphosphatase | 2 H2O + Thiamine diphosphate → H+ + 2 Phosphate + Thiamin | cytosol | 3.1.3.2 | - | -
Alanine transaminase | L-Alanine + Pyridoxal 5'-phosphate → Pyridoxamine 5'-phosphate + Pyruvate | cytosol | - | CHCC6086_ID_6_167 | -
Hypothetical enyme | H2O + Pyridoxamine 5'-phosphate → Phosphate + Pyridoxamine | cytosol | 3.1.3.74 | CHCC6086_ID_11_91 | -
Dihydrofolate synthase | ATP + Dihydropteroate + L-Glutamate → ADP + 7,8-Dihydrofolate + H+ + Phosphate | cytosol | 6.3.2.17 | CHCC6086_ID_11_104 or CHCC6086_ID_11_106 | -
Dihydrofolate reductase | 7,8-Dihydrofolate + H+ + NADPH ⇌ NADP+ + 5,6,7,8-Tetrahydrofolate | cytosol | 1.5.1.3 | CHCC6086_ID_11_98 or CHCC6086_ID_1_37 | -
4-amino-2-methyl-5-phosphomethylpyrimidine synthetase | 5-amino-1-(5-phospho-D-ribosyl)imidazole + H2O + NAD+ → 4-Amino-2-methyl-5-phosphomethylpyrimidine + 2 Formate + 3 H+ + NADH | cytosol | - | - | -
Phosphomethylpyrimidine kinase | 4-Amino-2-methyl-5-phosphomethylpyrimidine + ATP → 2-Methyl-4-amino-5-hydroxymethylpyrimidine diphosphate + ADP | cytosol | 2.7.4.7 | CHCC6086_ID_11_258 or CHCC6086_ID_15_160 | -
2-Methyl-4-amino-5-hydroxymethylpyrimidine diphosphatase | 2-Methyl-4-amino-5-hydroxymethylpyrimidine diphosphate + H2O → 4-Amino-2-methyl-5-phosphomethylpyrimidine + H+ + Phosphate | cytosol | - | CHCC6086_ID_12_6 or CHCC6086_ID_19_70 | -
5-amino-6-(5-phosphoribosylamino)uracil reductase | 5-Amino-6-(5'-phosphoribosylamino)uracil + H+ + NADPH → 5-Amino-6-(5'-phosphoribitylamino)uracil + NADP+ | cytosol | 1.1.1.193 | CHCC6086_ID_3_25 or CHCC6086_ID_3_28 | -
Pyrimidine phosphatase | 5-Amino-6-(5'-phosphoribitylamino)uracil + H2O → 4-(1-D-Ribitylamino)-5-aminouracil + Phosphate | cytosol | 3.1.3.- | CHCC6086_ID_3_25 | -
Riboflavin synthase | 4-(1-D-Ribitylamino)-5-aminouracil + 3,4-dihydroxy-2-butanone 4-phosphate → 6,7-Dimethyl-8-(1-D-ribityl)lumazine + 2 H2O + Phosphate | cytosol | 2.5.1.78 | CHCC6086_ID_3_25 or (CHCC6086_ID_3_25 and CHCC6086_ID_3_27) | -
Riboflavin synthase | 2 6,7-Dimethyl-8-(1-D-ribityl)lumazine → 4-(1-D-Ribitylamino)-5-aminouracil + Riboflavin | cytosol | 2.5.1.9 | CHCC6086_ID_3_25 or (CHCC6086_ID_3_25 and CHCC6086_ID_3_27) | -
Flavin reductase | H+ + NADPH + Riboflavin → NADP+ + Reduced riboflavin | cytosol | 1.5.1.41 | CHCC6086_ID_6_160 | -
Riboflavin kinase | ATP + Riboflavin → ADP + FMN + H+ | cytosol | 2.7.1.26 | CHCC6086_ID_11_76 | -
FMN adenylyltransferase | ATP + FMN + H+ → FAD + Diphosphate | cytosol | 2.7.7.2 | CHCC6086_ID_11_76 | -
FMN reductase | FMN + H+ + NADH → Reduced FMN + NAD+ | cytosol | 1.5.1.42 | CHCC6086_ID_19_31 | -
FMN reductase | FMN + H+ + NADPH → Reduced FMN + NADP+ | cytosol | 1.5.1.39 | CHCC6086_ID_6_160 | -
Biotin synthase | Dethiobiotin + 2 Sulfur ⇌ Biotin + Hydrogen sulfide | cytosol | 2.8.1.6 | - | -
3,4-Dihydroxy-2-butanone-4-phosphate synthase | D-Ribulose 5-phosphate → 3,4-dihydroxy-2-butanone 4-phosphate + Formate + H+ | cytosol | 4.1.99.12 | CHCC6086_ID_3_26 | -
FAD reductase | FAD + H+ + NADPH → FADH2 + NADP+ | cytosol | 1.5.1.45 | CHCC6086_ID_6_160 | -
Glutathione oxidoreductase | Oxidized glutathione + H+ + NADPH ⇌ 2 Reduced glutathione + NADP+ | cytosol | 1.8.1.7 | CHCC6086_ID_23_8 or CHCC6086_ID_24_3 | -
GTP cyclohydrolase I | GTP + H2O → 2-Amino-4-hydroxy-6-(erythro-1,2,3-trihydroxypropyl)dihydropteridine triphosphate + Formate + H+ | cytosol | 3.5.4.16 | CHCC6086_ID_11_103 | -
Dihydroneopterin triphosphate pyrophosphatase | 2-Amino-4-hydroxy-6-(erythro-1,2,3-trihydroxypropyl)dihydropteridine triphosphate + H2O → Dihydroneopterin monophosphate + H+ + Diphosphate | cytosol | 3.6.1.67 | CHCC6086_ID_6_208 or CHCC6086_ID_8_86 | -
Dihydroneopterin monophosphate dephosphorylase | Dihydroneopterin monophosphate + H2O → Dihydroneopterin + Phosphate | cytosol | 3.6.1.- | CHCC6086_ID_6_208 or CHCC6086_ID_8_86 | -
GTP diphosphokinase | ATP + GTP → AMP + Guanosine 3'-diphosphate 5'-triphosphate + H+ | cytosol | 2.7.6.5 | CHCC6086_ID_15_89 or CHCC6086_ID_2_229 | -
Guanosine 3'-diphosphate 5'-triphosphate 3'-diphosphatase | Guanosine 3'-diphosphate 5'-triphosphate + H2O → GTP + Diphosphate | cytosol | 3.1.7.2 | - | -
Hydroxyethylthiazole kinase | 4-Methyl-5-(2-hydroxyethyl)-thiazole + ATP → 4-Methyl-5-(2-phosphoethyl)-thiazole + ADP + H+ | cytosol | 2.7.1.50 | CHCC6086_ID_11_259 | -
Hydroxymethylpyrimidine kinase (ATP) | 4-Amino-5-hydroxymethyl-2-methylpyrimidine + ATP → 4-Amino-2-methyl-5-phosphomethylpyrimidine + ADP + H+ | cytosol | 2.7.1.49 | CHCC6086_ID_11_258 or CHCC6086_ID_15_160 | -
Isochorismate synthase | Chorismate ⇌ Isochorismate | cytosol | 5.4.4.2 | CHCC6086_ID_6_30 | -
Isopentenyl-diphosphate D-isomerase | Isopentenyl diphosphate ⇌ Dimethylallyl diphosphate | cytosol | 5.3.3.2 | CHCC6086_ID_15_130 | -
Dimethylallyltranstransferase | Dimethylallyl diphosphate + Isopentenyl diphosphate → Geranyl diphosphate + Diphosphate | cytosol | 2.5.1.1 | CHCC6086_ID_12_41 | -
Geranyltranstransferase | Geranyl diphosphate + Isopentenyl diphosphate → Farnesyl diphosphate + Diphosphate | cytosol | 2.5.1.10 | CHCC6086_ID_12_41 | -
Octaprenyl pyrophosphate synthase | Farnesyl diphosphate + 5 Isopentenyl diphosphate → All-trans-Octaprenyl diphosphate + 5 Diphosphate | cytosol | 2.5.1.90 | - | -
1,4-dihydroxy-2-naphthoate octaprenyltransferase | 1,4-Dihydroxy-2-naphthoate + All-trans-Octaprenyl diphosphate → 2-Demethylmenaquinone 8 + CO2 + H+ + Diphosphate | cytosol | - | CHCC6086_ID_2_154 | -
S-adenosylmethione:2-demethylmenaquinone methyltransferase | 2-Demethylmenaquinone 8 + S-Adenosyl-L-methionine → S-Adenosyl-L-homocysteine + H+ + Menaquinone 8 | cytosol | - | - | -
L-aspartate oxidase | L-Aspartate + Menaquinone 8 → H+ + Iminoaspartate + Menaquinol 8 | cytosol | - | - | -
Quinolinate synthase | Dihydroxyacetone phosphate + Iminoaspartate → 2 H2O + Phosphate + Quinolinate | cytosol | 2.5.1.72 | - | -
Nicotinate-nucleotide diphosphorylase (carboxylating) | 2 H+ + 5-Phospho-alpha-D-ribose 1-diphosphate + Quinolinate → CO2 + Nicotinate D-ribonucleotide + Diphosphate | cytosol | 2.4.2.19 | - | -
3-methyl-2-oxobutanoate hydroxymethyltransferase | 3-Methyl-2-oxobutanoate + H2O + 5,10-Methylenetetrahydrofolate → 2-Dehydropantoate + 5,6,7,8-Tetrahydrofolate | cytosol | 2.1.2.11 | - | -
2-dehydropantoate 2-reductase | 2-Dehydropantoate + H+ + NADPH → NADP+ + (R)-Pantoate | cytosol | 1.1.1.169 | CHCC6086_ID_11_341 | -
Pantothenate synthase | Beta-Alanine + ATP + (R)-Pantoate → AMP + H+ + (R)-Pantothenate + Diphosphate | cytosol | 6.3.2.1 | - | -
Pantothenate kinase | ATP + (R)-Pantothenate → D-4'-Phosphopantothenate + ADP + H+ | cytosol | 2.7.1.33 | CHCC6086_ID_19_284 or CHCC6086_ID_19_67 | -
Phosphopantothenate-cysteine ligase | D-4'-Phosphopantothenate + CTP + L-Cysteine → N-((R)-4-Phosphopantothenoyl)-L-cysteine + CMP + H+ + Diphosphate | cytosol | 6.3.2.5 | CHCC6086_ID_6_195 or CHCC6086_ID_6_196 | -
Phosphopantothenoylcysteine decarboxylase | N-((R)-4-Phosphopantothenoyl)-L-cysteine + H+ → CO2 + Pantetheine 4'-phosphate | cytosol | 4.1.1.36 | CHCC6086_ID_6_195 or CHCC6086_ID_6_196 | -
Pantetheine-phosphate adenylyltransferase | ATP + H+ + Pantetheine 4'-phosphate → Dephospho-CoA + Diphosphate | cytosol | 2.7.7.3 | CHCC6086_ID_13_21 | -
Dephospho-CoA kinase | ATP + Dephospho-CoA → ADP + CoA + H+ | cytosol | 2.7.1.24 | CHCC6086_ID_6_122 | -
NAD diphosphatase | H2O + NAD+ → AMP + 2 H+ + NMN | cytosol | 3.6.1.9 | CHCC6086_ID_11_34 or CHCC6086_ID_15_142 | -
Nicotinamide-nucleotide adenylyltransferase | ATP + H+ + NMN → NAD+ + Diphosphate | cytosol | 2.7.7.18 | CHCC6086_ID_11_47 or CHCC6086_ID_1_66 | -
NAD kinase | ATP + NAD+ → ADP + H+ + NADP+ | cytosol | 2.7.1.23 | CHCC6086_ID_15_90 | -
NADP phosphatase | H2O + NADP+ → NAD+ + Phosphate | cytosol | 3.1.3.- | - | -
NAD synthase (nh3) | ATP + Deamino-NAD+ + Ammonium → AMP + H+ + NAD+ + Diphosphate | cytosol | 6.3.1.5 | CHCC6086_ID_11_51 | -
Nicotinamidase | H2O + Nicotinamide → Nicotinate + Ammonium | cytosol | 3.5.1.19 | CHCC6086_ID_1_166 or CHCC6086_ID_2_66 or CHCC6086_ID_3_76 | -
Octanoate non-lipoylated apo domain ligase | ATP + H+ + Octanoate (n-C8:0) → AMP + Octanoate (protein bound) + Diphosphate | cytosol | - | CHCC6086_ID_2_273 | -
Lipoate synthase | [4Fe-4S] iron-sulfur cluster + 2 S-Adenosyl-L-methionine + H+ + NAD+ + Octanoate (protein bound) → [2Fe-2S] iron-sulfur cluster + 2 5'-Deoxyadenosine + 2 Fe2+ + Lipoate (protein bound) + 2 L-Methionine + NADH | cytosol | - | - | -
Biotin synthase | [2Fe-2S] iron-sulfur cluster + S-Adenosyl-L-methionine + Dethiobiotin → [2Fe-1S] desulfurated iron-sulfur cluster + Biotin + 5'-Deoxyadenosine + H+ + L-Methionine | cytosol | - | - | -
ISC [2Fe-2S] regeneration | [2Fe-1S] desulfurated iron-sulfur cluster + IscS with bound sulfur + IscU scaffold protein → 4 H+ + IscS sulfur acceptor protein + IscU with bound [2Fe-2S] cluster | cytosol | - | CHCC6086_ID_32_12 or (CHCC6086_ID_32_12 and CHCC6086_ID_8_66) | -
ISC Cysteine desulfuration | L-Cysteine + IscS sulfur acceptor protein → L-Alanine + IscS with bound sulfur | cytosol | - | CHCC6086_ID_32_12 | -
ISC [2Fe-2S] Synthesis II | FADH2 + 2 Fe2+ + 2 IscS with bound sulfur + IscU with bound [2Fe-2S] cluster → FAD + 6 H+ + 2 IscS sulfur acceptor protein + IscU with two bound [2Fe-2S] clusters | cytosol | - | CHCC6086_ID_32_12 or (CHCC6086_ID_32_12 and CHCC6086_ID_8_66) | -
ISC [4Fe-4S] Reduction | FADH2 + 2 H+ + IscU with two bound [2Fe-2S] clusters → FAD + IscU with bound [4Fe-4S] cluster | cytosol | - | CHCC6086_ID_32_12 or CHCC6086_ID_8_66 | -
ISC [4Fe-4S] Transfer | 4 H+ + IscU with bound [4Fe-4S] cluster → [4Fe-4S] iron-sulfur cluster + IscU scaffold protein | cytosol | - | CHCC6086_ID_32_12 or CHCC6086_ID_8_66 | -
ISC [2Fe-2S] Transfer | 4 H+ + IscU with bound [2Fe-2S] cluster → [2Fe-2S] iron-sulfur cluster + IscU scaffold protein | cytosol | - | CHCC6086_ID_32_12 or CHCC6086_ID_8_66 | -
SUF [2Fe-2S] regeneration | [2Fe-1S] desulfurated iron-sulfur cluster + ATP + H2O + SufBCD scaffold complex + SufSE with bound sulfur → ADP + 5 H+ + Phosphate + SufBCD with bound [2Fe-2S] cluster + SufSE sulfur acceptor complex | cytosol | - | CHCC6086_ID_8_70 or (CHCC6086_ID_8_65 and CHCC6086_ID_8_70) or (CHCC6086_ID_8_68 and CHCC6086_ID_8_70) or (CHCC6086_ID_8_65 and CHCC6086_ID_8_68 and CHCC6086_ID_8_70) | -
SUF [2Fe-2S] Synthesis II | ATP + FADH2 + 2 Fe2+ + H2O + SufBCD with bound [2Fe-2S] cluster + 2 SufSE with bound sulfur → ADP + FAD + 7 H+ + Phosphate + SufBCD with two bound [2Fe-2S] clusters + 2 SufSE sulfur acceptor complex | cytosol | - | CHCC6086_ID_8_70 or (CHCC6086_ID_8_65 and CHCC6086_ID_8_70) or (CHCC6086_ID_8_68 and CHCC6086_ID_8_70) or (CHCC6086_ID_8_65 and CHCC6086_ID_8_68 and CHCC6086_ID_8_70) | -
SUF [4Fe-4S] Reduction | FADH2 + 2 H+ + SufBCD with two bound [2Fe-2S] clusters → FAD + SufBCD with bound [4Fe-4S] cluster | cytosol | - | CHCC6086_ID_8_70 or (CHCC6086_ID_8_65 and CHCC6086_ID_8_70) | -
SUF [4Fe-4S] Transfer | 4 H+ + SufBCD with bound [4Fe-4S] cluster → [4Fe-4S] iron-sulfur cluster + SufBCD scaffold complex | cytosol | - | CHCC6086_ID_8_65 and CHCC6086_ID_8_70 | -
SUF Cysteine desulfuration | L-Cysteine + SufSE sulfur acceptor complex → L-Alanine + SufSE with bound sulfur | cytosol | - | CHCC6086_ID_8_68 | -
SUF [2Fe-2S] Transfer | 4 H+ + SufBCD with bound [2Fe-2S] cluster → [2Fe-2S] iron-sulfur cluster + SufBCD scaffold complex | cytosol | - | CHCC6086_ID_8_65 and CHCC6086_ID_8_70 | -
5'-deoxyadenosine nuclosidase | 5'-Deoxyadenosine + H2O → 5'-deoxyribose + Adenine | cytosol | - | CHCC6086_ID_25_13 | -
Ribosylnicotinamide kinase | ATP + N Ribosylnicotinamide C11H15N2O5 → ADP + H+ + NMN | cytosol | 2.7.1.22 | CHCC6086_ID_1_66 | -
O-succinylbenzoate-CoA synthase | 2-Succinyl-6-hydroxy-2,4-cyclohexadiene-1-carboxylate → H2O + O-Succinylbenzoate | cytosol | 4.2.1.113 | CHCC6086_ID_6_35 | -
O-succinylbenzoate-CoA ligase | ATP + CoA + O-Succinylbenzoate → AMP + Diphosphate + O-Succinylbenzoyl-CoA | cytosol | 6.2.1.26 | CHCC6086_ID_6_34 | -
Naphthoate synthase | O-Succinylbenzoyl-CoA → CoA + 1,4-Dihydroxy-2-naphthoate | cytosol | 4.1.3.36 | CHCC6086_ID_6_33 | -
L-aspartate oxidase | L-Aspartate + Ubiquinone-8 → H+ + Iminoaspartate + Ubiquinol-8 | cytosol | - | - | -
4-Hydroxy-L-threonine kinase | 4-Hydroxy-L-threonine + ATP → ADP + H+ + O-Phospho-4-hydroxy-L-threonine | cytosol | 2.7.1 | - | -
4-Hydroxy-L-threonine synthase | H2O + O-Phospho-4-hydroxy-L-threonine → 4-Hydroxy-L-threonine + Phosphate | cytosol | 4.2.3.1 | CHCC6086_ID_1_208 | -
D-alanine transaminase | D-Alanine + Pyridoxal 5'-phosphate → Pyridoxamine 5'-phosphate + Pyruvate | cytosol | - | CHCC6086_ID_6_167 | -
Pyridoxine 5-phosphate phosphatase | H2O + Pyridoxine 5'-phosphate → Phosphate + Pyridoxine | cytosol | 3.1.3.74 | CHCC6086_ID_11_91 or CHCC6086_ID_6_25 | -
Pyridoxine kinase | ATP + Pyridoxine → ADP + H+ + Pyridoxine 5'-phosphate | cytosol | 2.7.1.35 | - | -
Pyridoxal kinase | ATP + Pyridoxal → ADP + H+ + Pyridoxal 5'-phosphate | cytosol | 2.7.1.35 | - | -
Pyridoxal 5-phosphate phosphatase | H2O + Pyridoxal 5'-phosphate → Phosphate + Pyridoxal | cytosol | 3.1.3.74 | CHCC6086_ID_11_25 or CHCC6086_ID_11_91 or CHCC6086_ID_12_6 or CHCC6086_ID_19_70 or CHCC6086_ID_6_25 | -